Path2Models BMID000000141800: Polycyclic aromatic hydrocarbon degradation
Organism: Rhodopirellula baltica (strain SH1)
8 reactions and 12 genes.
The model assigns no subsystems; reactions are grouped by the KEGG pathway of their KEGG reaction, so a group may be only a fragment of its pathway. Arrows are two-way because the pipeline did not curate directions.

1. Protocatechuate:oxygen 3,4-oxidoreductase (decyclizing), EC 1.13.11.3
   2 H(+) + 3-carboxy-cis,cis-muconate(3-) <-> 3,4-dihydroxybenzoate + dioxygen  (intracellular)
   Genes: RB7678
   KEGG R01631

2. phenanthrene 9,10-monooxygenase, EC 1.14.13.-
   H2O + 9,10-epoxy-9,10-dihydrophenanthrene + NAD(+) <-> H(+) + NADH(2-) + phenanthrene + dioxygen  (intracellular)
   Genes: RB1639
   KEGG R05653

3. R05655, EC 1.14.13.-
   H2O + 1-phenanthrol + NAD(+) <-> H(+) + NADH(2-) + phenanthrene + dioxygen  (intracellular)
   Genes: RB1639
   KEGG R05655

4. phenanthrene 1,2-monooxygenase, EC 1.14.13.-
   H2O + 1,2-epoxy-1,2-dihydrophenanthrene + NAD(+) <-> H(+) + NADH(2-) + phenanthrene + dioxygen  (intracellular)
   Genes: RB1639
   KEGG R05654

5. R07687, EC 1.14.-.-
   2 H(+) + dioxygen + acene + 2 e(-) <-> Anthracene-9,10-dihydrodiol  (intracellular)
   Genes: RB13025 or RB13026
   KEGG R07687

6. R05657, EC 2.1.1.-
   1-phenanthrol + CH3-R <-> L-argininium(1+) + 1-methoxyphenanthrene  (intracellular)
   Genes: RB10442 or RB10652 or RB1529 or RB357 or RB4061 or RB5647 or RB8522 or RB8848
   KEGG R05657

7. R09180, EC 2.1.1.-
   CH3-R + 1-Hydroxy-6-methoxypyrene <-> 1,6-Dimethoxypyrene + L-argininium(1+)  (intracellular)
   Genes: RB10442 or RB10652 or RB1529 or RB357 or RB4061 or RB5647 or RB8522 or RB8848
   KEGG R09180

8. R09177, EC 2.1.1.-
   H(+) + S-adenosyl-L-homocysteine + 1-Methoxypyrene <-> S-adenosyl-L-methionine + 1-Hydroxypyrene  (intracellular)
   Genes: RB10442 or RB10652 or RB1529 or RB357 or RB4061 or RB5647 or RB8522 or RB8848
   KEGG R09177

Genes: RB7678, RB1639, RB10442, RB10652, RB1529, RB357, RB4061, RB5647, RB8522, RB8848, RB13025, RB13026